EMBL GEMs Lascolabacillus massiliensis SIT8: Fatty Acid Metabolism
Organism: Lascolabacillus massiliensis SIT8
7 reactions.
The model file names no subsystems; reactions are grouped by the subsystem or pathway that their identifiers have in BiGG, VMH, KEGG or MetaCyc, so a group may be only a fragment of its pathway.

reaction | equation | compartment | EC | gene rule | PMID
Fatty acid oxidation (tetradecanoate) | ATP + 7 CoA + 6 FAD + 6 H2O + 6 NAD+ + Tetradecanoate (n-C14:0) => 7 Acetyl-CoA + AMP + 6 FADH2 + 6 H+ + 6 NADH + Diphosphate | cytosol | - | - | -
FAO10 | ATP + 9 CoA + 7 FAD + 8 H2O + 8 NAD+ + Octadecenoate (n-C18:1) => 9 Acetyl-CoA + AMP + 7 FADH2 + 8 H+ + 8 NADH + Diphosphate | cytosol | - | - | -
FAO11 | ATP + 8 CoA + 6 FAD + 7 H2O + Hexadecenoate (n-C16:1) + 7 NAD+ => 8 Acetyl-CoA + AMP + 6 FADH2 + 7 H+ + 7 NADH + Diphosphate | cytosol | - | - | -
PLIPA1E160 | H2O + Phosphatidylethanolamine (dihexadecanoyl, n-C16:0) => 2-Acyl-sn-glycero-3-phosphoethanolamine (n-C16:0) + H+ + Hexadecanoate (n-C16:0) | cytosol | 3.1.1.32 | - | -
Fatty acid oxidation (n-C16:0) | ATP + 8 CoA + 7 FAD + 7 H2O + Hexadecanoate (n-C16:0) + 7 NAD+ => 8 Acetyl-CoA + AMP + 7 FADH2 + 7 H+ + 7 NADH + Diphosphate | cytosol | - | - | -
PLIPA1E180 | H2O + Phosphatidylethanolamine (dioctadecanoyl, n-C18:0) => 2-Acyl-sn-glycero-3-phosphoethanolamine (n-C18:0) + H+ + Octadecanoate (n-C18:0) | cytosol | 3.1.1.32 | - | -
Fatty acid oxidation (octadecanoate) | ATP + 9 CoA + 8 FAD + 8 H2O + 8 NAD+ + Octadecanoate (n-C18:0) => 9 Acetyl-CoA + AMP + 8 FADH2 + 8 H+ + 8 NADH + Diphosphate | cytosol | - | - | -